One subsystem of 523796.83 (emmamglass/PATHGENN), a genome-scale metabolic model of Staphylococcus aureus subsp. aureus ST398: 5 reactions and 9 genes.
The model file names no subsystems; reactions are grouped by the subsystem or pathway that their identifiers have in BiGG, VMH, KEGG or MetaCyc, so a group may be only a fragment of its pathway.
The model names genes by KEGG entries, such as pam:PANA_1376. These are probably homologs, not this organism's own genes.

1. alkanesulfonate, reduced-FMN:oxygen oxidoreductase, EC 1.14.14.5
   Alkanesulfonate + FMNH2 + O2 <=> Sulfite + RCHO + H2O + FMN  (cytosol)
   Genes: pam:PANA_1376 or vne:CFK40_00455 or sug:SAPIG0420 or ava:Ava_2443

2. thiosulfate:6-decylubiquinone oxidoreductase, EC 1.8.5.2
   Decylubiquinone + 2 H2S2O3 <=> Decylubiquinol + Tetrathionate  (cytosol)
   Genes: clg:Calag_1231 or sux:SAEMRSA15_06330

3. L-Homocysteine Hydrogen-Sulfide-Lyase (Deaminating; 2-Oxobutanoate-Forming), EC 4.4.1.2
   H2O + Homocysteine => NH3 + H+ + 2-Oxobutyrate + H2S  (cytosol)
   Genes: sug:SAPIG0526

4. 3'-Phospho-5'-Adenylyl Sulfate 3'-Phosphohydrolase, EC 3.1.3.7
   H2O + 3-phosphoadenylylsulfate => Phosphate + APS  (cytosol)
   Genes: sug:SAPIG1757 or aae:aq_1630

5. rxn40040_c
   5 H2O + 8 Cytochrome c3+ + H2S2O3 <=> 2 Sulfate + 11 H+ + 8 Cytochrome c2+  (cytosol)

Genes: pam:PANA_1376, vne:CFK40_00455, sug:SAPIG0420, ava:Ava_2443, clg:Calag_1231, sux:SAEMRSA15_06330, sug:SAPIG0526, sug:SAPIG1757, aae:aq_1630

Subsystem: Sulfur metabolism